One subsystem of AGORA 1.03 Clostridium sp. L2-50, a genome-scale metabolic model of Clostridium sp. L2-50: 13 reactions and 10 genes.

1. 1-deoxy-D-xylulose 5-phosphate synthase, EC 2.2.1.7
   Glyceraldehyde 3-phosphate + H+ + pyruvate → CO2 + 1-deoxy-D-xylulose 5-phosphate  (cytosol)
   Genes: 411489.7.peg.1294 or 411489.7.peg.162

2. 1-deoxy-D-xylulose reductoisomerase, reversible
   1-deoxy-D-xylulose 5-phosphate + H+ + NADPH ⇌ 2-C-methyl-D-erythritol 4-phosphate + NADP+  (cytosol)
   Genes: 411489.7.peg.1396

3. 2-C-methyl-D-erythritol 4-phosphate cytidylyltransferase, EC 2.7.7.60
   2-C-methyl-D-erythritol 4-phosphate + CTP + H+ → 4-(cytidine 5-diphospho)-2-C-methyl-D-erythritol + Diphosphate  (cytosol)
   Genes: 411489.7.peg.2074 or 411489.7.peg.329

4. 4-(cytidine 5-diphospho)-2-C-methyl-D-erythritol kinase, EC 2.7.1.148
   4-(cytidine 5-diphospho)-2-C-methyl-D-erythritol + ATP → 2-phospho-4-(cytidine 5-diphospho)-2-C-methyl-D-erythritol + ADP + H+  (cytosol)
   Genes: 411489.7.peg.2034

5. 2-C-methyl-D-erythritol 2,4-cyclodiphosphate synthase, EC 4.6.1.12
   2-phospho-4-(cytidine 5-diphospho)-2-C-methyl-D-erythritol → 2-C-methyl-D-erythritol 2,4-cyclodiphosphate + CMP  (cytosol)
   Genes: 411489.7.peg.644

6. 2C-methyl-D-erythritol 2,4 cyclodiphosphate dehydratase
   2-C-methyl-D-erythritol 2,4-cyclodiphosphate + NADH → 1-hydroxy-2-methyl-2-(E)-butenyl 4-diphosphate + H2O + NAD+  (cytosol)
   Genes: 411489.7.peg.1398

7. 1-hydroxy-2-methyl-2-(E)-butenyl 4-diphosphate reductase (dmpp), EC 1.17.1.2
   1-hydroxy-2-methyl-2-(E)-butenyl 4-diphosphate + H+ + NADH → Dimethylallyl diphosphate + H2O + NAD+  (cytosol)
   Genes: 411489.7.peg.717

8. 4-hydroxy-3-methylbut-2-enyl diphosphate reductase (NADP), reversible
   1-hydroxy-2-methyl-2-(E)-butenyl 4-diphosphate + H+ + NADPH ⇌ Dimethylallyl diphosphate + H2O + NADP+  (cytosol)
   Genes: 411489.7.peg.717

9. 1-hydroxy-2-methyl-2-(E)-butenyl 4-diphosphate reductase (ipdp), EC 1.17.1.2
   1-hydroxy-2-methyl-2-(E)-butenyl 4-diphosphate + H+ + NADH → H2O + Isopentenyl diphosphate + NAD+  (cytosol)
   Genes: 411489.7.peg.717

10. geranylgeranyltranstransferase, EC 2.5.1.81
   2-trans,6-trans,10-trans-geranylgeranyl diphosphate(3-) + Isopentenyl diphosphate → all-trans-Pentaprenyl diphosphate + Diphosphate  (cytosol)
   Genes: 411489.7.peg.2414

11. trans-pentaprenyltranstransferase, EC 2.5.1.-
   Isopentenyl diphosphate + all-trans-Pentaprenyl diphosphate → all-trans-Hexaprenyl diphosphate + Diphosphate  (cytosol)
   Genes: 411489.7.peg.2414

12. trans-hexaprenyltranstransferase, EC 2.5.1.-
   all-trans-Hexaprenyl diphosphate + Isopentenyl diphosphate → all-trans-Heptaprenyl diphosphate + Diphosphate  (cytosol)
   Genes: 411489.7.peg.2414

13. isopentenyl-diphosphateNAD(P)+ oxidoreductase
   1-hydroxy-2-methyl-2-(E)-butenyl 4-diphosphate + H+ + NADPH → H2O + Isopentenyl diphosphate + NADP+  (cytosol)
   Genes: 411489.7.peg.717

Genes: 411489.7.peg.2034, 411489.7.peg.717, 411489.7.peg.1396, 411489.7.peg.1294, 411489.7.peg.162, 411489.7.peg.2414, 411489.7.peg.1398, 411489.7.peg.644, 411489.7.peg.2074, 411489.7.peg.329

Subsystem: Terpenoid backbone biosynthesis